Path2Models BMID000000141988: Atrazine degradation
Organism: Variovorax paradoxus (strain EPS)
4 reactions and 10 genes.
The model assigns no subsystems; reactions are grouped by the KEGG pathway of their KEGG reaction, so a group may be only a fragment of its pathway. Arrows are two-way because the pipeline did not curate directions.

1. Urea amidohydrolase (MNXR5297_i), EC 3.5.1.5
   2 H(+) + urea + H2O ⇌ CO(2) + 2 NH4(+)  (intracellular)
   Genes: Varpa_4855 or Varpa_4857 or Varpa_4858 or MetaCyc_GHGJ_4907_MONOMER or MetaCyc_GHGJ_4909_MONOMER or MetaCyc_GHGJ_4910_MONOMER

2. urea-1-carboxylate amidohydrolase (MNXR681_i), EC 3.5.1.54
   3 H(+) + urea-1-carboxylate + H2O ⇌ 2 CO(2) + 2 NH4(+)  (intracellular)
   Genes: Varpa_0271 or MetaCyc_GHGJ_277_MONOMER or MetaCyc_GHGJ_5077_MONOMER

3. 4-(ethylamino)-2-hydroxy-6-(isopropylamino)-1,3,5-triazine ethylaminohydrolase (MNXR60338_i), EC 3.5.99.3
   H2O + 4-amino-6-chloro-1,3,5-triazin-2-ol ⇌ 2 H(+) + ammelide + Cl(-)  (intracellular)
   Genes: Varpa_1145

4. 4-(Ethylamino)-2-hydroxy-6-(isopropylamino)-1,3,5-triazine ethylaminohydrolase (MNXR6544_i), EC 3.5.99.3
   H(+) + 4-ethylamino-6-isopropylamino-1,3,5-triazin-2-ol + H2O ⇌ N-isopropylammelide + ethylamine  (intracellular)
   Genes: Varpa_1145